Glutathione metabolism in Salmonella enterica subsp enterica serovar Heidelberg str CFSAN00322
Subsystem of AGORA2 Salmonella enterica subsp enterica serovar Heidelberg str CFSAN00322, a genome-scale metabolic model of Salmonella enterica subsp enterica serovar Heidelberg str CFSAN00322, version 2.01. It holds 8 reactions and 11 genes.

reaction | equation | compartment | EC | gene rule | PMID
5GLUP5T1: (5-Glutamyl)-peptide:amino-acid 5-glutamyltransferase | L-3-Cyanoalanine + L-glutamate + H+ <=> gamma-Glutamyl-beta-cyanoalanine + H2O | cytosol | 2.3.2.2 | CFSAN00322_RS40705 | -
5GLUP5T2: (5-Glutamyl)-peptide:amino-acid 5-glutamyltransferase | L-3-Cyanoalanine + L-glutamate + 2 H+ => gamma-Glutamyl-3-aminopropiononitrile + CO2 + H2O | cytosol | 2.3.2.2 | CFSAN00322_RS40705 | -
AMPTASECG: Alanyl Aminopeptidase (Cys-Gly) | L-cysteinylglycine + H2O => L-cysteine + Glycine | cytosol | 3.4.11.1, 3.4.11.2, 3.4.11.23, 3.4.13.-, 3.4.13.18 | CFSAN00322_RS38250 or CFSAN00322_RS42040 or CFSAN00322_RS28460 or CFSAN00322_RS27675 or CFSAN00322_RS39630 or (CFSAN00322_RS41885 or CFSAN00322_RS27675) | -
GLUCYS: Gamma-Glutamylcysteine Synthetase | ATP + L-cysteine + L-glutamate => ADP + gamma-L-Glutamyl-L-cysteine + H+ + phosphate | cytosol | 6.3.2.2 | CFSAN00322_RS35760 | -
GTHS: Glutathione Synthetase | ATP + gamma-L-Glutamyl-L-cysteine + Glycine => ADP + Reduced glutathione + H+ + phosphate | cytosol | 6.3.2.3 | CFSAN00322_RS45770 | -
GTHP: Glutathione Peroxidase | 2 Reduced glutathione + Hydrogen peroxide => Oxidized glutathione + 2 H2O | cytosol | 1.11.1.9 | CFSAN00322_RS35385 | -
GTHRD: glutathione disulfide reductase | 2 Reduced glutathione + NADP+ <=> Oxidized glutathione + H+ + NADPH | cytosol | 1.8.1.7 | CFSAN00322_RS36920 | -
GGTA: Gamma-glutamyltransferase | L-cysteinylglycine + L-glutamate => Reduced glutathione + H2O | cytosol | 2.3.2.2 | CFSAN00322_RS40705 | -